One subsystem of Model Exported from COBRA Toolbox (emilpaulitz/PCM), a genome-scale metabolic model of an organism or community that the file does not name: 29 reactions and 10 genes.

reaction | equation | compartment | EC | gene rule | PMID
L-tyrosine:tRNA(Tyr) ligase (AMP-forming) | Adenosine 5-triphosphate + L-Tyrosine + tRNA(Tyr) => Adenosine 5-monophosphate + Diphosphate, Pyrophosphate + L-Tyrosyl-tRNA(Tyr) | chloroplast | - | ATShahdara_3G11740 | -
L-Cysteine:tRNA(Cys) ligase (AMP-forming) (reversible) | Adenosine 5-monophosphate + Diphosphate, Pyrophosphate + L-Cysteinyl-tRNA(Cys) => Adenosine 5-triphosphate + Cysteine + tRNA(Cys) | chloroplast | - | ATShahdara_2G29490 | -
L-alanine:tRNA(Ala) ligase (AMP-forming) | Adenosine 5-triphosphate + L-Alanine + tRNA(Ala) => Adenosine 5-monophosphate + Diphosphate, Pyrophosphate + L-Alanyl-tRNA | chloroplast | - | ATShahdara_5G29530 | -
L-glutamine:tRNA(Gln) ligase (AMP-forming) (reversible) | Adenosine 5-monophosphate + Diphosphate, Pyrophosphate + Glutaminyl-tRNA => Adenosine 5-triphosphate + Glutamine + tRNA(Gln) | chloroplast | - | - | -
L-arginine:tRNA(Arg) ligase (AMP-forming) | Adenosine 5-triphosphate + L-Arginine + tRNA(Arg) => Adenosine 5-monophosphate + Diphosphate, Pyrophosphate + L-Arginyl-tRNA(Arg) | chloroplast | - | - | -
L-histidine:tRNA(His) ligase (AMP-forming) (reversible) | Adenosine 5-monophosphate + Diphosphate, Pyrophosphate + L-Histidyl-tRNA(His) => Adenosine 5-triphosphate + L-Histidine + tRNA(His) | chloroplast | - | - | -
L-asparagine:tRNA(Asn) ligase (AMP-forming) | Adenosine 5-triphosphate + L-Asparagine + tRNA(Asn) => Adenosine 5-monophosphate + Diphosphate, Pyrophosphate + L-Asparaginyl-tRNA(Asn) | chloroplast | - | ATShahdara_4G24490 | -
L-Isoleucine:tRNA(Ile) ligase (AMP-forming) (reversible) | Adenosine 5-monophosphate + Diphosphate, Pyrophosphate + L-Isoleucyl-tRNA(Ile) => Adenosine 5-triphosphate + L-Isoleucine + tRNA(Ile) | chloroplast | - | ATShahdara_5G48080 | -
L-Cysteine:tRNA(Cys) ligase (AMP-forming) | Adenosine 5-triphosphate + Cysteine + tRNA(Cys) => Adenosine 5-monophosphate + Diphosphate, Pyrophosphate + L-Cysteinyl-tRNA(Cys) | chloroplast | - | ATShahdara_2G29490 | -
L-leucine:tRNA(Leu) ligase (AMP-forming) (reversible) | Adenosine 5-monophosphate + Diphosphate, Pyrophosphate + L-Leucyl-tRNA => Adenosine 5-triphosphate + L-Leucine + tRNA(Leu) | chloroplast | - | - | -
L-glutamine:tRNA(Gln) ligase (AMP-forming) | Adenosine 5-triphosphate + Glutamine + tRNA(Gln) => Adenosine 5-monophosphate + Diphosphate, Pyrophosphate + Glutaminyl-tRNA | chloroplast | - | - | -
L-Methionine:tRNAMet ligase (AMP-forming) (reversible) | Adenosine 5-monophosphate + Diphosphate, Pyrophosphate + L-Methionyl-tRNA => Adenosine 5-triphosphate + L-Methionine + tRNA(Met) | chloroplast | - | ATShahdara_3G51120 | -
glycine:tRNA(Gly) ligase (AMP-forming) | Adenosine 5-triphosphate + Glycine + tRNA(Gly) => Adenosine 5-monophosphate + Diphosphate, Pyrophosphate + Glycyl-tRNA(Gly) | chloroplast | - | ATShahdara_3G44010 | -
L-phenylalanine:tRNA(Ala) ligase (AMP-forming) (reversible) | Adenosine 5-monophosphate + Diphosphate, Pyrophosphate + L-Phenylalanyl-tRNA(Phe) => Adenosine 5-triphosphate + tRNA(Phe) + Phenylalanine | chloroplast | - | - | -
L-histidine:tRNA(His) ligase (AMP-forming) | Adenosine 5-triphosphate + L-Histidine + tRNA(His) => Adenosine 5-monophosphate + Diphosphate, Pyrophosphate + L-Histidyl-tRNA(His) | chloroplast | - | - | -
L-threonine:tRNA(Thr) ligase (AMP-forming) (reversible) | Adenosine 5-monophosphate + Diphosphate, Pyrophosphate + L-Threonyl-tRNA(Thr) => Adenosine 5-triphosphate + L-Threonine + tRNA(Thr) | chloroplast | - | - | -
L-Isoleucine:tRNA(Ile) ligase (AMP-forming) | Adenosine 5-triphosphate + L-Isoleucine + tRNA(Ile) => Adenosine 5-monophosphate + Diphosphate, Pyrophosphate + L-Isoleucyl-tRNA(Ile) | chloroplast | - | ATShahdara_5G48080 | -
L-Tryptophan -tRNA(Trp) ligase (AMP-forming) (reversible) | Adenosine 5-monophosphate + Diphosphate, Pyrophosphate + L-Tryptophanyl-tRNA(Trp) => Adenosine 5-triphosphate + L-Tryptophan + tRNA(Trp) | chloroplast | - | ATShahdara_2G24610 | -
L-leucine:tRNA(Leu) ligase (AMP-forming) | Adenosine 5-triphosphate + L-Leucine + tRNA(Leu) => Adenosine 5-monophosphate + Diphosphate, Pyrophosphate + L-Leucyl-tRNA | chloroplast | - | - | -
L-Valine:tRNAVal ligase (AMP-forming) (reversible) | Adenosine 5-monophosphate + Diphosphate, Pyrophosphate + L-Valyl-tRNA(Val) => Adenosine 5-triphosphate + L-Valine + tRNA(Val) | chloroplast | - | ATShahdara_5G24410 | -
L-lysine:tRNALys ligase (AMP-forming) | Adenosine 5-triphosphate + tRNA(Lys) + Lysine => Adenosine 5-monophosphate + Diphosphate, Pyrophosphate + L-Lysyl-tRNA | chloroplast | - | - | -
L-Methionine:tRNAMet ligase (AMP-forming) | Adenosine 5-triphosphate + L-Methionine + tRNA(Met) => Adenosine 5-monophosphate + Diphosphate, Pyrophosphate + L-Methionyl-tRNA | chloroplast | - | ATShahdara_3G51120 | -
L-phenylalanine:tRNA(Ala) ligase (AMP-forming) | Adenosine 5-triphosphate + tRNA(Phe) + Phenylalanine => Adenosine 5-monophosphate + Diphosphate, Pyrophosphate + L-Phenylalanyl-tRNA(Phe) | chloroplast | - | - | -
L-proline:tRNA(Pro) ligase (AMP-forming) | Adenosine 5-triphosphate + L-Proline + tRNA(Pro) => Adenosine 5-monophosphate + Diphosphate, Pyrophosphate + L-Prolyl-tRNA(Pro) | chloroplast | - | ATShahdara_5G51330 | -
L-serine:tRNA(Ser) ligase (AMP-forming) | Adenosine 5-triphosphate + tRNA(Ser) + Serine => Adenosine 5-monophosphate + Diphosphate, Pyrophosphate + L-Seryl-tRNA(Ser) | chloroplast | - | - | -
L-threonine:tRNA(Thr) ligase (AMP-forming) | Adenosine 5-triphosphate + L-Threonine + tRNA(Thr) => Adenosine 5-monophosphate + Diphosphate, Pyrophosphate + L-Threonyl-tRNA(Thr) | chloroplast | - | - | -
L-Tryptophan -tRNA(Trp) ligase (AMP-forming) | Adenosine 5-triphosphate + L-Tryptophan + tRNA(Trp) => Adenosine 5-monophosphate + Diphosphate, Pyrophosphate + L-Tryptophanyl-tRNA(Trp) | chloroplast | - | ATShahdara_2G24610 | -
L-Valine:tRNAVal ligase (AMP-forming) | Adenosine 5-triphosphate + L-Valine + tRNA(Val) => Adenosine 5-monophosphate + Diphosphate, Pyrophosphate + L-Valyl-tRNA(Val) | chloroplast | - | ATShahdara_5G24410 | -
L-aspartate:tRNA(Asp) ligase (AMP-forming) | Adenosine 5-triphosphate + Aspartate + tRNA(Asp) => Adenosine 5-monophosphate + Diphosphate, Pyrophosphate + L-Aspartyl-tRNA(Asp) | chloroplast | - | - | -

Genes: ATShahdara_3G11740, ATShahdara_5G29530, ATShahdara_4G24490, ATShahdara_2G29490, ATShahdara_3G44010, ATShahdara_5G48080, ATShahdara_3G51120, ATShahdara_5G51330, ATShahdara_2G24610, ATShahdara_5G24410

Subsystem: Aminoacyl-tRNA biosynthesis